One subsystem of AGORA2 Escherichia coli KTE71, a genome-scale metabolic model of Escherichia coli KTE71, version 2.01: 3 reactions and 2 genes.

1. 3-oxoadipyl-CoA thiolase, EC 2.3.1.174
   CoA + 3-Oxoadipyl-CoA => Acetyl-CoA + Succinyl-CoA  (cytosol)

2. 1,2-dihydrodihydroxybenzoate dehydrogenase, EC 1.3.1.25
   cis-1,2-dihydroxycyclohexa-3,5-diene-1-carboxylate + NAD+ => Catechol + CO2 + H+ + NADH  (cytosol)
   Genes: WP_000347651.1

3. benzoylformate carboxy-lyase
   Benzoylformate + H+ <=> Benzaldehyde + CO2  (cytosol)
   Genes: A1UE_RS11475

Genes: WP_000347651.1, A1UE_RS11475

Subsystem: Benzoate degradation